One subsystem of 108.0 (lanl/friendlyNets), a genome-scale metabolic model of Spirosoma linguale: 3 reactions and 1 gene.
The model file names no subsystems; reactions are grouped by the subsystem or pathway that their identifiers have in BiGG, VMH, KEGG or MetaCyc, so a group may be only a fragment of its pathway.

1. salicylate,NADH:oxygen oxidoreductase (1-hydroxylating,decarboxylating), EC 1.14.13.1
   3-Methylsalicylate + NADH + O2 + 2 H+ → 3-Methylcatechol + H2O + NAD + CO2  (cytosol)
   Genes: ADB36400.1

2. salicylate,NADH:oxygen oxidoreductase (1-hydroxylating,decarboxylating), EC 1.14.13.1
   m-Cresotic acid + NADH + O2 + 2 H+ → 4-Methylcatechol + H2O + NAD + CO2  (cytosol)
   Genes: ADB36400.1

3. salicylate,NADH:oxygen oxidoreductase (1-hydroxylating,decarboxylating), EC 1.14.13.1
   4-Hydroxymethylsalicylate + NADH + O2 + 2 H+ → 4-Hydroxymethylcatechol + H2O + NAD + CO2  (cytosol)
   Genes: ADB36400.1

Subsystem: Naphthalene degradation